One subsystem of 592978.41 (emmamglass/ProbioticsAndWomensHealth), a genome-scale metabolic model of Mediterraneibacter faecis: 6 reactions and 7 genes.
The model file names no subsystems; reactions are grouped by the subsystem or pathway that their identifiers have in BiGG, VMH, KEGG or MetaCyc, so a group may be only a fragment of its pathway.
Identifiers like bhm:D558_0941 are KEGG genes, often of other species, which seem to stand in for this genome's matching genes.

- FMN + (S)-Mandelate ⇌ FMNH2 + Benzoylformate in the cytosol. (S)-2-Hydroxy-2-Phenylacetate:Acceptor 2-Oxidoreductase (EC 1.1.99.31), encoded by bhm:D558_0941.
- Benzamide + H2O → Benzoate + NH3 in the cytosol. Acylamide aminohydrolase (EC 3.5.1.4), encoded by lagg:B0E33_10030.
- 4-Nitrophenyl phosphate + H2O ⇌ PNP + Phosphate in the cytosol. 4-Nitrophenylphosphatase (EC 3.1.3.1, 3.1.3.2, 3.1.3.41), encoded by mej:Q7A_2497.
- PNP + NADH + O2 + H+ ⇌ 4-Nitrocatechol + H2O + NAD in the cytosol. 4-nitrophenol,NADH:oxygen oxidoreductase (2-hydroxylating) (EC 1.14.13.29), encoded by mih:BJP65_03160.
- Benzoyl phosphate + H2O → Phosphate + H+ + Benzoate in the cytosol. Benzoyl phosphate phosphohydrolase (EC 3.6.1.7), encoded by rto:RTO_05610 or shom:EGX58_10875.
- Vanillin + H2O + NAD ⇌ Vanillate + NADH + 2 H+ in the cytosol. vanillin:NAD oxidoreductase (EC 1.2.1.67), encoded by phr:C6569_00880.

Genes: bhm:D558_0941, lagg:B0E33_10030, mej:Q7A_2497, rto:RTO_05610, shom:EGX58_10875, mih:BJP65_03160, phr:C6569_00880

Subsystem: Aminobenzoate degradation